One subsystem of Lactobacillus johnsonii pf01 (Tjmoutinho/Lactobacillus), a genome-scale metabolic model of Lactobacillus johnsonii pf01: 9 reactions and 9 genes.
The model file names no subsystems; reactions are grouped by the subsystem or pathway that their identifiers have in BiGG, VMH, KEGG or MetaCyc, so a group may be only a fragment of its pathway.

1. ATP:(R)-mevalonate 5-phosphotransferase, EC 2.7.1.36
   ATP + Mevalonic acid <=> ADP + H+ + 5-phosphomevalonate  (cytosol)
   Genes: 1037411_._3_._peg_._613 or 1037411_._3_._peg_._1498

2. ATP:(R)-5-phosphomevalonate phosphotransferase, EC 2.7.4.2
   ATP + H+ + 5-phosphomevalonate <=> ADP + 5-diphosphomevalonate  (cytosol)
   Genes: 1037411_._3_._peg_._611

3. ATP:(R)-5-diphosphomevalonate carboxy-lyase (adding ATP; isopentenyl-diphosphate-forming), EC 4.1.1.33
   ATP + 5-diphosphomevalonate => ADP + Phosphate + CO2 + Isopentenyldiphosphate  (cytosol)
   Genes: 1037411_._3_._peg_._612

4. trans,trans-Farnesyl-diphosphate:isopentenyl-diphosphate farnesyltranstransferase, EC 2.5.1.29
   Isopentenyldiphosphate + Farnesyldiphosphate => PPi + H+ + Geranylgeranyl diphosphate  (cytosol)
   Genes: 1037411_._3_._peg_._53

5. Isopentenyl-diphosphate delta3-delta2-isomerase, EC 5.3.3.2
   Isopentenyldiphosphate <=> DMAPP  (cytosol)
   Genes: 1037411_._3_._peg_._610

6. Dimethylallyl-diphosphate:isopentenyl-diphosphate, EC 2.5.1.1
   Isopentenyldiphosphate + DMAPP => PPi + H+ + Geranyldiphosphate  (cytosol)
   Genes: 1037411_._3_._peg_._405

7. Geranyl-diphosphate:isopentenyl-diphosphate geranyltrans-transferase, EC 2.5.1.10
   Isopentenyldiphosphate + Geranyldiphosphate => PPi + H+ + Farnesyldiphosphate  (cytosol)
   Genes: 1037411_._3_._peg_._405 or 1037411_._3_._peg_._405

8. Undecaprenyl diphosphate synthase, EC 2.5.1.31
   8 Isopentenyldiphosphate + Farnesyldiphosphate <=> 8 PPi + 8 H+ + Bactoprenyl diphosphate  (cytosol)
   Genes: 1037411_._3_._peg_._465

9. (R)-Mevalonate:NAD+ oxidoreductase (CoA-acetylating), EC 1.1.1.88
   2 NAD + CoA + Mevalonic acid <=> 2 NADH + 2 H+ + HMG-CoA  (cytosol)
   Genes: 1037411_._3_._peg_._1057

Subsystem: Terpenoid backbone biosynthesis